Fatty acid biosynthesis in Lysinibacillus fusiformis
Subsystem of KBase model GCF_000724775.3, a genome-scale metabolic model of Lysinibacillus fusiformis. It holds 28 reactions and 23 genes.
The model file names no subsystems; reactions are grouped by the subsystem or pathway that their identifiers have in BiGG, VMH, KEGG or MetaCyc, so a group may be only a fragment of its pathway.

- ATP + H2CO3 + Holo-[carboxylase] ⇌ ADP + Phosphate + H+ + Carboxybiotin-carboxyl-carrier protein in the cytosol. biotin-carboxyl-carrier-protein:carbon-dioxide ligase (ADP-forming) (EC 6.3.4.14), encoded by accB [HR49_RS08865] and accC [HR49_RS08870] and HR49_RS16470.
- NADH + 2 H+ + (2E)-Dodecenoyl-[acp] → NAD + Dodecanoyl-ACP in the cytosol. Dodecanoyl-[acyl-carrier protein]:malonyl-CoA C-acyltransferase(decarboxylating, oxoacyl- and enoyl-reducing) (EC 1.3.1.9, 2.3.1.86), encoded by HR49_RS16745.
- Dodecanoyl-ACP + Malonyl-acyl-carrierprotein- → CO2 + 3-oxotetradecanoyl-acp + ACP in the cytosol. dodecanoyl-[acyl-carrier-protein]:malonyl-[acyl-carrier-protein] C-acyltransferase (decarboxylating) (EC 2.3.1.179, 2.3.1.180, 2.3.1.41), encoded by fabF [HR49_RS12605] and HR49_RS11395 and HR49_RS20075 and fabF [HR49_RS20070].
- NADP + HMA ⇌ NADPH + 3-oxotetradecanoyl-acp in the cytosol. (3R)-3-Hydroxytetradecanoyl-[acyl-carrier-protein]:NADP+ oxidoreductase (EC 1.1.1.100, 2.3.1.85, 2.3.1.86), encoded by HR49_RS03565 and HR49_RS04085 and fabG [HR49_RS18660] and HR49_RS17080 and HR49_RS15365 and HR49_RS09965 and fabG [HR49_RS11405] and HR49_RS11870 and HR49_RS19360.
- CoA + H+ + hexadecanoyl-acp ⇌ Palmitoyl-CoA + ACP in the cytosol. [Acyl-carrier-protein] acetyltransferase, encoded by fabD [HR49_RS18665].
- H+ + Malonyl-CoA + ACP ⇌ CoA + Malonyl-acyl-carrierprotein- in the cytosol. Malonyl-CoA:[acyl-carrier-protein] S-malonyltransferase (EC 2.3.1.39, 2.3.1.85, 2.3.1.86), encoded by fabD [HR49_RS18665].
- Butyryl-ACP + Malonyl-acyl-carrierprotein- → CO2 + 3-Oxohexanoyl-[acp] + ACP in the cytosol. butyryl-[acyl-carrier protein]:malonyl-[acyl-carrier-protein] C-acyltransferase (decarboxylating) (EC 2.3.1.179, 2.3.1.180, 2.3.1.41), encoded by fabF [HR49_RS12605] and HR49_RS11395 and HR49_RS20075 and fabF [HR49_RS20070].
- NADP + D-3-Hydroxyhexanoyl-[acp] ⇌ NADPH + 3-Oxohexanoyl-[acp] in the cytosol. (3R)-3-Hydroxyhexanoyl-[acyl-carrier-protein]:NADP+ oxidoreductase (EC 1.1.1.100, 2.3.1.85, 2.3.1.86), encoded by HR49_RS03565 and HR49_RS04085 and fabG [HR49_RS18660] and HR49_RS17080 and HR49_RS15365 and HR49_RS09965 and fabG [HR49_RS11405] and HR49_RS11870 and HR49_RS19360.
- Acetyl-CoA + ACP ⇌ CoA + Acetyl-ACP in the cytosol. acetyl-CoA:[acyl-carrier-protein] S-acetyltransferase (EC 2.3.1.179, 2.3.1.180, 2.3.1.38), encoded by fabF [HR49_RS12605] and HR49_RS11395 and HR49_RS20075 and fabF [HR49_RS20070].
- Malonyl-acyl-carrierprotein- + Acetyl-ACP → CO2 + Acetoacetyl-ACP + ACP in the cytosol. Acyl-[acyl-carrier-protein]:malonyl-[acyl-carrier-protein] C-acyltransferase (decarboxylating) (EC 2.3.1.179, 2.3.1.180, 2.3.1.41), encoded by fabF [HR49_RS12605] and HR49_RS11395 and HR49_RS20075 and fabF [HR49_RS20070].
- NADP + (R)-3-Hydroxybutanoyl-[acyl-carrier protein] ⇌ NADPH + Acetoacetyl-ACP in the cytosol. (3R)-3-Hydroxybutanoyl-[acyl-carrier protein]:NADP+ oxidoreductase (EC 1.1.1.100, 2.3.1.85, 2.3.1.86), encoded by HR49_RS03565 and HR49_RS04085 and fabG [HR49_RS18660] and HR49_RS17080 and HR49_RS15365 and HR49_RS09965 and fabG [HR49_RS11405] and HR49_RS11870 and HR49_RS19360.
- H+ + Hexanoyl-ACP + Malonyl-acyl-carrierprotein- → CO2 + 3-oxooctanoyl-acp + ACP in the cytosol. hexanoyl-[acyl-carrier protein]:malonyl-[acyl-carrier-protein] C-acyltransferase (decarboxylating) (EC 2.3.1.179, 2.3.1.180, 2.3.1.41), encoded by fabF [HR49_RS12605] and HR49_RS11395 and HR49_RS20075 and fabF [HR49_RS20070].
- NADP + (R)-3-Hydroxyoctanoyl-[acyl-carrier protein] ⇌ NADPH + H+ + 3-oxooctanoyl-acp in the cytosol. (3R)-3-Hydroxyoctanoyl-[acyl-carrier-protein]:NADP+ oxidoreductase (EC 1.1.1.100, 2.3.1.85, 2.3.1.86), encoded by HR49_RS03565 and HR49_RS04085 and fabG [HR49_RS18660] and HR49_RS17080 and HR49_RS15365 and HR49_RS09965 and fabG [HR49_RS11405] and HR49_RS11870 and HR49_RS19360.
- Decanoyl-ACP + Malonyl-acyl-carrierprotein- → CO2 + 3-oxododecanoyl-acp + ACP in the cytosol. Decanoyl-[acyl-carrier protein]:malonyl-[acyl-carrier-protein] C-acyltransferase (decarboxylating) (EC 2.3.1.179, 2.3.1.180, 2.3.1.41), encoded by fabF [HR49_RS12605] and HR49_RS11395 and HR49_RS20075 and fabF [HR49_RS20070].
- NADP + D-3-Hydroxydodecanoyl-[acp] ⇌ NADPH + 3-oxododecanoyl-acp in the cytosol. (3R)-3-Hydroxydodecanoyl-[acyl-carrier-protein]:NADP+ oxidoreductase (EC 1.1.1.100, 2.3.1.85, 2.3.1.86), encoded by HR49_RS03565 and HR49_RS04085 and fabG [HR49_RS18660] and HR49_RS17080 and HR49_RS15365 and fabG [HR49_RS11405] and HR49_RS09965 and HR49_RS11870 and HR49_RS19360.
- Myristoyl-ACP + Malonyl-acyl-carrierprotein- → CO2 + 3-oxohexadecanoyl-acp + ACP in the cytosol. Tetradecanoyl-[acyl-carrier protein]:malonyl-[acyl-carrier-protein] C-acyltransferase (decarboxylating) (EC 2.3.1.179, 2.3.1.180, 2.3.1.41), encoded by fabF [HR49_RS12605] and HR49_RS11395 and HR49_RS20075 and fabF [HR49_RS20070].
- NADP + R-3-hydroxypalmitoyl-acyl-carrierprotein- ⇌ NADPH + 3-oxohexadecanoyl-acp in the cytosol. (3R)-3-Hydroxypalmitoyl-[acyl-carrier-protein]:NADP+ oxidoreductase (EC 1.1.1.100, 2.3.1.85, 2.3.1.86), encoded by HR49_RS03565 and HR49_RS04085 and fabG [HR49_RS18660] and HR49_RS17080 and HR49_RS15365 and HR49_RS09965 and fabG [HR49_RS11405] and HR49_RS11870 and HR49_RS19360.
- Octanoyl-ACP + Malonyl-acyl-carrierprotein- → CO2 + 3-oxodecanoyl-acp + ACP in the cytosol. Octanoyl-[acyl-carrier protein]:malonyl-[acyl-carrier-protein] C-acyltransferase (decarboxylating) (EC 2.3.1.179, 2.3.1.180, 2.3.1.41), encoded by fabF [HR49_RS12605] and HR49_RS11395 and HR49_RS20075 and fabF [HR49_RS20070].
- NADP + (R)-3-Hydroxydecanoyl-[acyl-carrier protein] ⇌ NADPH + H+ + 3-oxodecanoyl-acp in the cytosol. (3R)-3-Hydroxydecanoyl-[acyl-carrier-protein]:NADP+ oxidoreductase (EC 1.1.1.100, 2.3.1.85, 2.3.1.86), encoded by HR49_RS03565 and HR49_RS04085 and fabG [HR49_RS18660] and HR49_RS17080 and HR49_RS15365 and fabG [HR49_RS11405] and HR49_RS09965 and HR49_RS11870 and HR49_RS19360.
- NADH + 2 H+ + (2E)-Decenoyl-[acp] → NAD + Decanoyl-ACP in the cytosol. Decanoyl-[acyl-carrier protein]:malonyl-CoA C-acyltransferase(decarboxylating, oxoacyl- and enoyl-reducing) (EC 1.3.1.9, 2.3.1.86), encoded by HR49_RS16745.
- NADH + 2 H+ + But-2-enoyl-[acyl-carrier protein] → NAD + Butyryl-ACP in the cytosol. Butyryl-[acyl-carrier protein]:malonyl-CoA C-acyltransferase(decarboxylating, oxoacyl- and enoyl-reducing) (EC 1.3.1.9, 2.3.1.86), encoded by HR49_RS16745.
- NADH + H+ + (2E)-Octadecenoyl-[acp] ⇌ NAD + Stearoyl-[acyl-carrier protein] in the cytosol. rxn07579 (EC 1.3.1.-, 1.3.1.9), encoded by HR49_RS16745.
- ATP + CoA + hexadecenoate → PPi + AMP + Hexadecenoyl-CoA in the cytosol. fatty-acid--CoA ligase (hexadecenoate), peroxisomal, encoded by HR49_RS11410 and HR49_RS21565 and HR49_RS21190 and HR49_RS03675 and HR49_RS02940 and HR49_RS04460 and HR49_RS06670.
- NADH + H+ + (2E)-Octenoyl-[acp] → NAD + Octanoyl-ACP in the cytosol. Octanoyl-[acyl-carrier protein]:malonyl-CoA C-acyltransferase(decarboxylating, oxoacyl- and enoyl-reducing) (EC 1.3.1.9, 2.3.1.86), encoded by HR49_RS16745.
- ATP + CoA + Palmitate → PPi + AMP + H+ + Palmitoyl-CoA in the cytosol. Palmitate:CoA ligase (AMP-forming) (EC 6.2.1.3), encoded by (HR49_RS11410 and HR49_RS21565 and HR49_RS21190 and HR49_RS03675 and HR49_RS02940 and HR49_RS04460 and HR49_RS06670) or HR49_RS21565.
- NADH + H+ + (2E)-Hexadecenoyl-[acp] → NAD + hexadecanoyl-acp in the cytosol. Hexadecanoyl-[acyl-carrier protein]:malonyl-CoA C-acyltransferase(decarboxylating, oxoacyl- and enoyl-reducing) (EC 1.3.1.9, 2.3.1.86), encoded by HR49_RS16745.
- NADH + 2 H+ + (2E)-Tetradecenoyl-[acp] → NAD + Myristoyl-ACP in the cytosol. Tetradecanoyl-[acyl-carrier protein]:malonyl-CoA C-acyltransferase(decarboxylating, oxoacyl- and enoyl-reducing) (EC 1.3.1.9, 2.3.1.86), encoded by HR49_RS16745.
- NADH + H+ + (2E)-Hexenoyl-[acp] → NAD + Hexanoyl-ACP in the cytosol. Hexanoyl-[acyl-carrier protein]:malonyl-CoA C-acyltransferase(decarboxylating, oxoacyl- and enoyl-reducing) (EC 1.3.1.9, 2.3.1.86), encoded by HR49_RS16745.

Genes: fabF, HR49_RS11395, HR49_RS20075, accB, accC, HR49_RS16470, HR49_RS16745, fabD, HR49_RS03565, HR49_RS04085, fabG, HR49_RS17080, HR49_RS15365, HR49_RS09965, HR49_RS11870, HR49_RS19360, HR49_RS11410, HR49_RS21565, HR49_RS21190, HR49_RS03675, HR49_RS02940, HR49_RS04460, HR49_RS06670